Pathway: Monobactam biosynthesis - Pedobacter sp. D749
KEGG pathway pev00261
Organism: Pedobacter sp. D749 (Prokaryotes > Bacteria > Bacteroidota > Pedobacter)
Derived from the reference map by orthology, which does not show that the pathway is active here.
Only part of this genome's gene assignments is listed here.
Class: Metabolism > Biosynthesis of other secondary metabolites

[Reactions]
* L-Aspartate => 4-Phospho-L-aspartate. ATP + L-Aspartate <=> ADP + 4-Phospho-L-aspartate (R00480, EC 2.7.2.4). Catalysed by aspartate kinase: KYH19_09910; bifunctional aspartokinase / homoserine dehydrogenase 1: thrA (KYH19_18220).
* Sulfate => Adenylyl sulfate. ATP + Sulfate <=> Diphosphate + Adenylyl sulfate (R00529, EC 2.7.7.4). Catalysed by sulfate adenylyltransferase subunit 2: cysD (KYH19_03765).
* Pyruvate + L-Aspartate 4-semialdehyde => (2S,4S)-4-Hydroxy-2,3,4,5-tetrahydrodipicolinate. L-Aspartate 4-semialdehyde + Pyruvate <=> (2S,4S)-4-Hydroxy-2,3,4,5-tetrahydrodipicolinate + H2O (R10147, EC 4.3.3.7). Catalysed by 4-hydroxy-tetrahydrodipicolinate synthase: KYH19_10990.
* (2S,4S)-4-Hydroxy-2,3,4,5-tetrahydrodipicolinate => 2,3,4,5-Tetrahydrodipicolinate. 2,3,4,5-Tetrahydrodipicolinate + NAD+ + H2O <=> (2S,4S)-4-Hydroxy-2,3,4,5-tetrahydrodipicolinate + NADH + H+ (R04198, EC 1.17.1.8). Catalysed by 4-hydroxy-tetrahydrodipicolinate reductase: dapB (KYH19_14910).
* (2S,4S)-4-Hydroxy-2,3,4,5-tetrahydrodipicolinate => 2,3,4,5-Tetrahydrodipicolinate. 2,3,4,5-Tetrahydrodipicolinate + NADP+ + H2O <=> (2S,4S)-4-Hydroxy-2,3,4,5-tetrahydrodipicolinate + NADPH + H+ (R04199, EC 1.17.1.8). Catalysed by 4-hydroxy-tetrahydrodipicolinate reductase: dapB.

[Other genes on the map]
* KYH19_14685: aspartate-semialdehyde dehydrogenase [K00133; EC 1.2.1.11]
